Alanine and aspartate metabolism in Enterococcus faecalis EnGen0253
Subsystem of AGORA2 Enterococcus faecalis EnGen0253, a genome-scale metabolic model of Enterococcus faecalis EnGen0253, version 2.01. It holds 7 reactions and 8 genes.

1. Alanine glyoxylate aminotransferase (irreversible) (AGTi), EC 2.6.1.44
   L-alanine + glyoxylate → Glycine + Pyruvate  (cytosol)
   Genes: U9C_RS18410 and U9C_RS18410
   MetaNetX MNXR574

2. Alanine Racemase (ALAR), EC 5.1.1.1
   L-alanine ⇌ D-alanine  (cytosol)
   Genes: 1158540.3.742.peg
   Rhea 20252; KEGG R00401; MetaNetX MNXR95693

3. D-alanine--D-alanine ligase (EC 6.3.2.4) (ALAALA)
   2 D-alanine + ATP → ADP + D-Alanyl-D-alanine + H+ + phosphate  (cytosol)
   MetaNetX MNXR614

4. Argininosuccinate Lyase (ARGSL), EC 4.3.2.1
   N(omega)-(L-Arginino)succinate ⇌ L-arginine + Fumarate  (cytosol)
   Genes: 1158540.3.1920_25.peg
   Rhea 24023; KEGG R01086; MetaNetX MNXR95948

5. N-Acetyl-L-Aspartate Amidohydrolase (NACASPAH), EC 3.5.1.15
   N-acetyl-L-aspartate(2-) + H2O → Acetate + L-aspartate  (cytosol)
   Genes: U9C_RS19415
   MetaNetX MNXR101806

6. Aspartate Transaminase (ASPTA), EC 2.6.1.1
   2-Oxoglutarate + L-aspartate ⇌ L-glutamate + Oxaloacetate  (cytosol)
   Genes: 1158540.3.159.peg or 1158540.3.1930.peg or 1158540.3.782.peg
   Rhea 21827; KEGG R00355; MetaNetX MNXR96079

7. L-Asparagine Amidohydrolase / Cyanoamino Acid Metabolism / Nitrogen Metabolism Ec:3.5.1.1 Ec:3.5.1.38 (r0127)
   L-asparagine + H2O → L-aspartate + Ammonium  (cytosol)
   Genes: 1158540.3.1071_15.peg
   MetaNetX MNXR81754

Genes: U9C_RS18410, 1158540.3.742.peg, 1158540.3.1920_25.peg, 1158540.3.159.peg, 1158540.3.1930.peg, 1158540.3.782.peg, U9C_RS19415, 1158540.3.1071_15.peg